A KEGG organism pathway
Organism: Geobacillus sp. GHH01 (Prokaryotes > Bacteria > Bacilli > Geobacillus) (part 6 of 8)
The steps and any description are KEGG's general ones. This genome's genes are matched to them by orthology.

Further reactions
  [Lipoyl-carrier protein E2]-N6-octanoyl-L-lysine <=> Enzyme N6-(dihydrolipoyl)lysine. [Lipoyl-carrier protein E2]-N6-octanoyl-L-lysine + [Fe-S] cluster scaffold protein carrying a [4Fe-4S]2+ cluster + 2 S-Adenosyl-L-methionine + 2 Reduced [2Fe-2S] ferredoxin + 8 H+ <=> Enzyme N6-(dihydrolipoyl)lysine + [Fe-S] cluster scaffold protein + 2 Hydrogen sulfide + 4 Fe2+ + 2 L-Methionine + 2 5'-Deoxyadenosine + 2 Oxidized [2Fe-2S] ferredoxin (R12423, EC 2.8.1.8). Catalysed by lipoyl synthase: lipA.
  2,5-Dioxopentanoate <=> 2-Oxoglutarate. 2,5-Dioxopentanoate + NADP+ + H2O <=> 2-Oxoglutarate + NADPH + H+ (R00264, EC 1.2.1.3). Catalysed by aldehyde dehydrogenase (NAD+): aldY, gbsA2.
  4-Aminobutanoate <=> Succinate semialdehyde. 4-Aminobutanoate + 2-Oxoglutarate <=> Succinate semialdehyde + L-Glutamate (R01648, EC 2.6.1.19). Catalysed by 4-aminobutyrate aminotransferase: GHH_c19770; 4-aminobutyrate aminotransferase / (S)-3-amino-2-methylpropionate transaminase / 5-aminovalerate transaminase: gabT.
  alpha-D-Glucose 6-phosphate <=> D-Glucose 1-phosphate. D-Glucose 1-phosphate <=> alpha-D-Glucose 6-phosphate (R00959, EC 5.4.2.2). Catalysed by phosphoglucomutase: pgcA1, pgcA3; phosphomannomutase / phosphoglucomutase: glmM2.
  Fe-coproporphyrin III <=> Heme. Fe-coproporphyrin III + 2 S-Adenosyl-L-methionine <=> Heme + 2 CO2 + 2 5'-Deoxyadenosine + 2 L-Methionine (R12002, EC 1.3.98.6). Catalysed by AdoMet-dependent heme synthase: GHH_c07140.
  L-Arogenate <=> L-Phenylalanine. L-Arogenate <=> L-Phenylalanine + H2O + CO2 (R00691, EC 4.2.1.51). Catalysed by prephenate dehydratase: pheA.
  L-Glutamate 5-semialdehyde <=> L-Glutamate. L-Glutamate 5-semialdehyde + NADP+ + H2O <=> L-Glutamate + NADPH + H+ (R13148, EC 1.2.1.88). Catalysed by 1-pyrroline-5-carboxylate dehydrogenase: rocA (GHH_c02150).
  Betaine aldehyde <=> Betaine. Betaine aldehyde + NAD+ + H2O <=> Betaine + NADH + 2 H+ (R02565, EC 1.2.1.8). Catalysed by betaine-aldehyde dehydrogenase: gbsA1 (GHH_c19810).
  Betaine aldehyde <=> Betaine. Betaine aldehyde + NADP+ + H2O <=> Betaine + NADPH + 2 H+ (R02566, EC 1.2.1.8). Catalysed by betaine-aldehyde dehydrogenase: gbsA1.
  Nitrate <=> Nitrite. Nitrate + Hydroquinone <=> Nitrite + Quinone + H2O (R09497, EC 1.7.5.1). Catalysed by nitrate reductase / nitrite oxidoreductase, alpha subunit: narG; nitrate reductase / nitrite oxidoreductase, beta subunit: narH; nitrate reductase gamma subunit: narI.
  UDP-alpha-D-galactose <=> UDP-alpha-D-galactofuranose (R00505, EC 5.4.99.9). Catalysed by UDP-galactopyranose mutase: rfbD (GHH_c34070).
  Hexadecanoic acid <=> Palmitoyl-CoA. ATP + Hexadecanoic acid + CoA <=> AMP + Palmitoyl-CoA + Diphosphate (R01280, EC 6.2.1.3). Catalysed by long-chain-fatty-acid---CoA ligase: lcfB1 (GHH_c06190), lcfA1 (GHH_c09710), lcfA3 (GHH_c22200), lcfA4 (GHH_c27720), lcfA5 (GHH_c28590).
  Ubiquinone + NADH + H+ => Ubiquinol + NAD+. Ubiquinone + NADH + H+ + 4 H+ <=> Ubiquinol + NAD+ + 4 H+ (R11945, EC 7.1.1.2). Catalysed by NADH-quinone oxidoreductase subunit A: nuoA (GHH_c34510); NADH-quinone oxidoreductase subunit B: nuoB (GHH_c34500); NADH-quinone oxidoreductase subunit C: nuoC (GHH_c34490); NADH-quinone oxidoreductase subunit D: nuoD (GHH_c34480); NADH-quinone oxidoreductase subunit H: nuoH (GHH_c34470); NADH-quinone oxidoreductase subunit I: nuoI (GHH_c34460); NADH-quinone oxidoreductase subunit J: nuoJ (GHH_c34450); NADH-quinone oxidoreductase subunit K: nuoK (GHH_c34440); NADH-quinone oxidoreductase subunit L: GHH_c34430; NADH-quinone oxidoreductase subunit M: nuoM (GHH_c34420); NADH-quinone oxidoreductase subunit N: nuoN (GHH_c34410).
  D-Ribose 5-phosphate <=> 5-Phospho-alpha-D-ribose 1-diphosphate. ATP + D-Ribose 5-phosphate <=> AMP + 5-Phospho-alpha-D-ribose 1-diphosphate (R01049, EC 2.7.6.1). Catalysed by ribose-phosphate pyrophosphokinase: prs (GHH_c00530).
  D-Ribose 5-phosphate + D-Glyceraldehyde 3-phosphate + L-Glutamine <=> Pyridoxal phosphate. D-Ribose 5-phosphate + D-Glyceraldehyde 3-phosphate + L-Glutamine <=> Pyridoxal phosphate + L-Glutamate + 3 H2O + Orthophosphate (R10089, EC 4.3.3.6). Catalysed by pyridoxal 5'-phosphate synthase pdxS subunit: pdxS (GHH_c00160); pyridoxal 5'-phosphate synthase pdxT subunit: pdxT (GHH_c00170).
  2-Oxoadipate <=> Glutaryl-CoA. 2-Oxoadipate + CoA + NAD+ <=> Glutaryl-CoA + CO2 + NADH + H+ (R01933, EC 1.2.1.-). Catalysed by dihydrolipoyl dehydrogenase: pdhD, lpdV; 2-oxoglutarate dehydrogenase E2 component (dihydrolipoamide succinyltransferase): odhB.
  Malonyl-[acyl-carrier protein] + Hexadecanoyl-[acp] <=> 3-Oxostearoyl-[acp]. Hexadecanoyl-[acp] + Malonyl-[acyl-carrier protein] <=> 3-Oxostearoyl-[acp] + Acyl-carrier protein + CO2 (R07762, EC 2.3.1.179). Catalysed by 3-oxoacyl-[acyl-carrier-protein] synthase II: fabF.
  3-Oxostearoyl-[acp] <=> (3R)-3-Hydroxyoctadecanoyl-[acyl-carrier protein]. 3-Oxostearoyl-[acp] + NADPH + H+ <=> (3R)-3-Hydroxyoctadecanoyl-[acyl-carrier protein] + NADP+ (R07763, EC 1.1.1.100). Catalysed by 3-oxoacyl-[acyl-carrier protein] reductase: fabG1, fabG2, ymfI, fabG3, fabG5, ytkK, fabG6.
  (3R)-3-Hydroxyoctadecanoyl-[acyl-carrier protein] <=> (2E)-Octadecenoyl-[acp]. (3R)-3-Hydroxyoctadecanoyl-[acyl-carrier protein] <=> (2E)-Octadecenoyl-[acp] + H2O (R07764, EC 2.3.1.-, 4.2.1.-). Catalysed by 3-hydroxyacyl-[acyl-carrier-protein] dehydratase: fabZ.
  (2E)-Octadecenoyl-[acp] <=> Octadecanoyl-[acyl-carrier protein]. (2E)-Octadecenoyl-[acp] + NADH + H+ <=> Octadecanoyl-[acyl-carrier protein] + NAD+ (R07765, EC 1.3.1.9). Catalysed by enoyl-[acyl-carrier protein] reductase I: fabI; enoyl-[acyl-carrier protein] reductase II: GHH_c20760.
  Retinol <=> Retinal. Retinol + NAD+ <=> Retinal + NADH + H+ (R02124, EC 1.1.1.1). Catalysed by S-(hydroxymethyl)glutathione dehydrogenase / alcohol dehydrogenase: GHH_c28510.
  CoA <=> Acyl-carrier protein. CoA + Apo-[acyl-carrier protein] <=> Adenosine 3',5'-bisphosphate + Acyl-carrier protein (R01625, EC 2.7.8.7). Catalysed by holo-[acyl-carrier protein] synthase: acpS (GHH_c02490).
  Acetoacetyl-CoA <=> Acetoacetate. Succinyl-CoA + Acetoacetate <=> Succinate + Acetoacetyl-CoA (R00410, EC 2.8.3.5). Catalysed by 3-oxoacid CoA-transferase subunit A: scoA (GHH_c20460); 3-oxoacid CoA-transferase subunit B: scoB (GHH_c20450).
  Acetoacetyl-CoA <=> Acetoacetate. ATP + Acetoacetate + CoA <=> AMP + Diphosphate + Acetoacetyl-CoA (R01357, EC 6.2.1.16). Catalysed by acetoacetyl-CoA synthetase: acsA1 (GHH_c14630).
  Acetoacetyl-CoA <=> (S)-3-Hydroxybutanoyl-CoA. (S)-3-Hydroxybutanoyl-CoA + NADP+ <=> Acetoacetyl-CoA + NADPH + H+ (R01976, EC 1.1.1.157). Catalysed by 3-hydroxybutyryl-CoA dehydrogenase: GHH_c03770, hbd1, hbd2, mmgB1, mmgB2.
  3-Oxopropanoate <=> beta-Alanine. beta-Alanine + 2-Oxoglutarate <=> 3-Oxopropanoate + L-Glutamate (R00908, EC 2.6.1.19). Catalysed by 4-aminobutyrate aminotransferase: GHH_c19770; 4-aminobutyrate aminotransferase / (S)-3-amino-2-methylpropionate transaminase / 5-aminovalerate transaminase: gabT.
  Propanoyl-CoA <=> Propanoyl phosphate. Propanoyl-CoA + Orthophosphate <=> Propanoyl phosphate + CoA (R00921, EC 2.3.1.8). Catalysed by phosphate acetyltransferase: pta; putative phosphotransacetylase: GHH_c08960.
  Propanoyl-CoA <=> 2-Methylacetoacetyl-CoA. Propanoyl-CoA + Acetyl-CoA <=> CoA + 2-Methylacetoacetyl-CoA (R00927, EC 2.3.1.16). Catalysed by acetyl-CoA acyltransferase: fadA1, fadA2, fadA.
  Propanoyl-CoA <=> Enzyme N6-(S-propyldihydrolipoyl)lysine. Propanoyl-CoA + Enzyme N6-(dihydrolipoyl)lysine <=> CoA + Enzyme N6-(S-propyldihydrolipoyl)lysine (R10998, EC 2.3.1.168). Catalysed by 2-oxoisovalerate dehydrogenase E2 component (dihydrolipoyl transacylase): bkdB.
  L-Glutamate <=> L-Glutamine. L-Glutamine + H2O <=> L-Glutamate + Ammonia (R00256, EC 3.5.1.2, 6.3.5.5). Catalysed by glutaminase: ylaM (GHH_c22080); carbamoyl-phosphate synthase large subunit: carB, pyrAB, GHH_c31990; carbamoyl-phosphate synthase small subunit: carA, pyrAA; phosphoribosylformylglycinamidine synthase subunit PurQ / glutaminase: purQ.
  2-Oxoglutaramate <=> 2-Oxoglutarate. 2-Oxoglutaramate + H2O <=> 2-Oxoglutarate + Ammonia (R00269, EC 3.5.1.3). Catalysed by omega-amidase: mtnU (GHH_c08880).
  L-Glutamate <=> D-Glutamate (R00260, EC 5.1.1.3). Catalysed by glutamate racemase: racE (GHH_c27450).
  2-Oxoglutarate <=> L-Glutamate. 2 L-Glutamate + NADP+ <=> L-Glutamine + 2-Oxoglutarate + NADPH + H+ (R00114, EC 1.4.1.13). Catalysed by glutamate synthase (NADPH) large chain: gltA; glutamate synthase (NADPH) small chain: gltB.
  L-Glutamate <=> (S)-1-Pyrroline-5-carboxylate. (S)-1-Pyrroline-5-carboxylate + NAD+ + 2 H2O <=> L-Glutamate + NADH + H+ (R00707, EC 1.2.1.88). Catalysed by 1-pyrroline-5-carboxylate dehydrogenase: rocA.
  2-Oxoglutarate <=> L-Glutamate. L-Glutamate + NAD+ + H2O <=> 2-Oxoglutarate + Ammonia + NADH + H+ (R00243, EC 1.4.1.2). Catalysed by glutamate dehydrogenase: rocG (GHH_c02170), gudB (GHH_c23240).
  (4R)-4-Hydroxy-2-oxoglutarate <=> L-erythro-4-Hydroxyglutamate. L-erythro-4-Hydroxyglutamate + 2-Oxoglutarate <=> (4R)-4-Hydroxy-2-oxoglutarate + L-Glutamate (R05052, EC 2.6.1.1). Catalysed by aspartate aminotransferase: aspB.
  L-erythro-4-Hydroxyglutamate <=> L-1-Pyrroline-3-hydroxy-5-carboxylate. L-1-Pyrroline-3-hydroxy-5-carboxylate + NAD+ + 2 H2O <=> L-erythro-4-Hydroxyglutamate + NADH + H+ (R04444, EC 1.2.1.88). Catalysed by 1-pyrroline-5-carboxylate dehydrogenase: rocA.
  L-erythro-4-Hydroxyglutamate <=> L-1-Pyrroline-3-hydroxy-5-carboxylate. L-1-Pyrroline-3-hydroxy-5-carboxylate + NADP+ + 2 H2O <=> L-erythro-4-Hydroxyglutamate + NADPH + H+ (R04445, EC 1.2.1.88). Catalysed by 1-pyrroline-5-carboxylate dehydrogenase: rocA.
  L-erythro-4-Hydroxyglutamate <=> L-4-Hydroxyglutamate semialdehyde. L-erythro-4-Hydroxyglutamate + NADH + H+ <=> L-4-Hydroxyglutamate semialdehyde + NAD+ + H2O (R05051, EC 1.2.1.88). Catalysed by 1-pyrroline-5-carboxylate dehydrogenase: rocA.
  (4R)-4-Hydroxy-2-oxoglutarate <=> L-erythro-4-Hydroxyglutamate. D-Aspartate + (4R)-4-Hydroxy-2-oxoglutarate <=> Oxaloacetate + L-erythro-4-Hydroxyglutamate (R05053, EC 2.6.1.21). Catalysed by D-alanine transaminase: dat (GHH_c06250).
  Glyoxylate <=> Glycolate. Glycolate + Acceptor <=> Glyoxylate + Reduced acceptor (R00476, EC 1.1.99.14). Catalysed by glycolate dehydrogenase FAD-linked subunit: glcD1, glcD2; glycolate dehydrogenase FAD-binding subunit: GHH_c15480; glycolate dehydrogenase iron-sulfur subunit: glcF1, glcF2.
  Pyridoxine <=> Pyridoxine phosphate. ATP + Pyridoxine <=> ADP + Pyridoxine phosphate (R01909, EC 2.7.1.35). Catalysed by pyridoxine kinase: pdxK (GHH_c35400).
  Hydroxypyruvate <=> 2-Hydroxy-3-oxopropanoate (R01394, EC 5.3.1.22). Catalysed by hydroxypyruvate isomerase: GHH_c15460.
  Acetate <=> Acetyl adenylate. ATP + Acetate <=> Diphosphate + Acetyl adenylate (R00316, EC 6.2.1.1). Catalysed by acetyl-CoA synthetase: acsA2, GHH_c28700, acsA3.
  Acetyl adenylate <=> Acetyl-CoA. Acetyl adenylate + CoA <=> AMP + Acetyl-CoA (R00236, EC 6.2.1.1). Catalysed by acetyl-CoA synthetase: acsA2, GHH_c28700, acsA3.
  Acetaldehyde <=> Acetate. Acetaldehyde + NAD+ + H2O <=> Acetate + NADH + H+ (R00710, EC 1.2.1.3). Catalysed by aldehyde dehydrogenase (NAD+): aldY, gbsA2.
  Acetaldehyde <=> Acetate. Acetaldehyde + NADP+ + H2O <=> Acetate + NADPH + H+ (R00711, EC 1.2.1.-). Catalysed by aldehyde dehydrogenase: acoD (GHH_c32780).
  Pyruvate <=> (R)-Lactate. (R)-Lactate + 2 Ferricytochrome c <=> Pyruvate + 2 Ferrocytochrome c + 2 H+ (R00197, EC 1.1.2.4). Catalysed by D-lactate dehydrogenase (cytochrome): GHH_c33050.
  Acetyl phosphate <=> Acetate. Acetyl phosphate + H2O <=> Acetate + Orthophosphate (R00317, EC 3.6.1.7). Catalysed by acylphosphatase: GHH_c04270.
  Pyruvate <=> (S)-Lactate. (S)-Lactate + NAD+ <=> Pyruvate + NADH + H+ (R00703, EC 1.1.1.27). Catalysed by L-lactate dehydrogenase: ldh (GHH_c04980).
  Pyruvate <=> L-Cysteine. L-Cysteine + H2O <=> Hydrogen sulfide + Pyruvate + Ammonia (R00782, EC 4.4.1.1, 4.4.1.13). Catalysed by cysteine-S-conjugate beta-lyase: metC; cysteine-S-conjugate beta-lyase: patB; cystathionine gamma-lyase / homocysteine desulfhydrase: mcc.
  L-Cystine <=> Thiocysteine. L-Cystine + H2O <=> Pyruvate + Ammonia + Thiocysteine (R02408, EC 4.4.1.1, 4.4.1.13). Catalysed by cysteine-S-conjugate beta-lyase: metC; cysteine-S-conjugate beta-lyase: patB; cystathionine gamma-lyase / homocysteine desulfhydrase: mcc.
  L-Cysteate <=> 3-Sulfopyruvate. L-Cysteate + 2-Oxoglutarate <=> 3-Sulfopyruvate + L-Glutamate (R02433, EC 2.6.1.1). Catalysed by aspartate aminotransferase: aspB.
  Pyruvate <=> D-Alanine. D-Alanine + 2-Oxoglutarate <=> Pyruvate + D-Glutamate (R01148, EC 2.6.1.21). Catalysed by D-alanine transaminase: dat.
  D-Alanine <=> D-Alanyl-D-alanine. ATP + 2 D-Alanine <=> ADP + Orthophosphate + D-Alanyl-D-alanine (R01150, EC 6.3.2.4). Catalysed by D-alanine-D-alanine ligase: ddl (GHH_c02440).
  Pyruvate <=> D-Alanine. D-Amino acid + Pyruvate <=> 2-Oxo acid + D-Alanine (R01344, EC 2.6.1.21). Catalysed by D-alanine transaminase: dat.
  Pyruvate <=> Mercaptopyruvate. Mercaptopyruvate + Thioredoxin <=> Hydrogen sulfide + Pyruvate + Thioredoxin disulfide (R03105, EC 2.8.1.2). Catalysed by thiosulfate/3-mercaptopyruvate sulfurtransferase: GHH_c15720.
  3-Sulfinylpyruvate <=> 3-Sulfino-L-alanine. 3-Sulfino-L-alanine + 2-Oxoglutarate <=> 3-Sulfinylpyruvate + L-Glutamate (R02619, EC 2.6.1.1). Catalysed by aspartate aminotransferase: aspB.
  L-Cysteine + [Enzyme]-cysteine <=> [Enzyme]-S-sulfanylcysteine. [Enzyme]-cysteine + L-Cysteine <=> [Enzyme]-S-sulfanylcysteine + L-Alanine (R07460, EC 2.8.1.7). Catalysed by cysteine desulfurase: dndA (GHH_c21500), GHH_c26390, nifS (GHH_c26760), iscS (GHH_c28730).
  Taurine <=> Sulfoacetaldehyde. Taurine + Pyruvate <=> Sulfoacetaldehyde + L-Alanine (R05652, EC 2.6.1.77). Catalysed by taurine-pyruvate aminotransferase: yhxA (GHH_c13390).
  Mercaptopyruvate <=> L-Cysteine. L-Cysteine + 2-Oxoglutarate <=> Mercaptopyruvate + Glutamate (R00896, EC 2.6.1.1). Catalysed by aspartate aminotransferase: aspB.
  Phosphoenolpyruvate <=> Pyruvate. Nucleoside triphosphate + Pyruvate <=> NDP + Phosphoenolpyruvate (R02320, EC 2.7.1.40). Catalysed by pyruvate kinase: pyk, GHH_c30930.
  Oxaloacetate <=> L-Aspartate. L-Aspartate + H2O + Oxygen <=> Oxaloacetate + Ammonia + Hydrogen peroxide (R00357, EC 1.4.3.16, 1.4.3.2). Catalysed by L-aspartate oxidase: nadB; L-amino-acid oxidase: yobN.
  L-Threonine O-3-phosphate <=> D-1-Aminopropan-2-ol O-phosphate. L-Threonine O-3-phosphate <=> D-1-Aminopropan-2-ol O-phosphate + CO2 (R06530, EC 4.1.1.81). Catalysed by threonine-phosphate decarboxylase: GHH_c23500.
  Glyoxylate <=> Glycolate. Glycolate + NAD+ <=> Glyoxylate + NADH + H+ (R00717, EC 1.1.1.26). Catalysed by glyoxylate reductase: GHH_c30430.
  2-Oxoglutarate <=> Succinyl-CoA. 2-Oxoglutarate + CoA + NAD+ <=> Succinyl-CoA + CO2 + NADH + H+ (R08549, EC 1.2.1.105). Catalysed by 2-oxoglutarate dehydrogenase E1 component: odhA; dihydrolipoyl dehydrogenase: pdhD, lpdV; 2-oxoglutarate dehydrogenase E2 component (dihydrolipoamide succinyltransferase): odhB.
  D-Glutamate <=> D-Glutamine. D-Glutamine + H2O <=> D-Glutamate + Ammonia (R01579, EC 3.5.1.2). Catalysed by glutaminase: ylaM; phosphoribosylformylglycinamidine synthase subunit PurQ / glutaminase: purQ.
  5'-Methylthioadenosine <=> 5'-S-Methyl-5'-thioinosine. 5'-Methylthioadenosine + H2O <=> 5'-S-Methyl-5'-thioinosine + Ammonia (R09660, EC 3.5.4.31). Catalysed by 5-methylthioadenosine/S-adenosylhomocysteine deaminase: mtaD (GHH_c21890).
  2-Methylpropanoyl-CoA <=> 2-Methylprop-2-enoyl-CoA. 2-Methylpropanoyl-CoA + Acceptor <=> 2-Methylprop-2-enoyl-CoA + Reduced acceptor (R02661, EC 1.3.8.1, 1.3.8.7). Catalysed by butyryl-CoA dehydrogenase: acdA; acyl-CoA dehydrogenase: bbsG, mmgC2, GHH_c13890, mmgC3, GHH_c28570.
  2-Methylprop-2-enoyl-CoA <=> (S)-3-Hydroxyisobutyryl-CoA. 2-Methylprop-2-enoyl-CoA + H2O <=> (S)-3-Hydroxyisobutyryl-CoA (R04224, EC 4.2.1.17). Catalysed by enoyl-CoA hydratase: GHH_c20820.
  (S)-3-Hydroxyisobutyrate <=> (S)-Methylmalonate semialdehyde. (S)-3-Hydroxyisobutyrate + NAD+ <=> (S)-Methylmalonate semialdehyde + NADH + H+ (R05066, EC 1.1.1.31). Catalysed by 3-hydroxyisobutyrate dehydrogenase: GHH_c15470.
  (S)-Methylmalonate semialdehyde <=> Propanoyl-CoA. (S)-Methylmalonate semialdehyde + CoA + NAD+ <=> Propanoyl-CoA + CO2 + NADH + H+ (R00935, EC 1.2.1.27). Catalysed by malonate-semialdehyde dehydrogenase (acetylating) / methylmalonate-semialdehyde dehydrogenase: iolA1, iolA2.
  (S)-Methylmalonate semialdehyde <=> Methylmalonate. (S)-Methylmalonate semialdehyde + NAD+ + H2O <=> Methylmalonate + NADH + H+ (R03869, EC 1.2.1.3). Catalysed by aldehyde dehydrogenase (NAD+): aldY, gbsA2.
  (S)-Methylmalonate semialdehyde <=> L-3-Aminoisobutanoate. L-3-Aminoisobutanoate + 2-Oxoglutarate <=> (S)-Methylmalonate semialdehyde + L-Glutamate (R04188, EC 2.6.1.22). Catalysed by 4-aminobutyrate aminotransferase / (S)-3-amino-2-methylpropionate transaminase / 5-aminovalerate transaminase: gabT.
  2-Methylpropanoyl-CoA <=> [Dihydrolipoyllysine-residue (2-methylpropanoyl)transferase] S-(2-methylpropanoyl)dihydrolipoyllysine. 2-Methylpropanoyl-CoA + Enzyme N6-(dihydrolipoyl)lysine <=> CoA + [Dihydrolipoyllysine-residue (2-methylpropanoyl)transferase] S-(2-methylpropanoyl)dihydrolipoyllysine (R02662, EC 2.3.1.168). Catalysed by 2-oxoisovalerate dehydrogenase E2 component (dihydrolipoyl transacylase): bkdB.
  D-Phenylalanine <=> Phenylpyruvate. D-Phenylalanine + 2-Oxoglutarate <=> Phenylpyruvate + D-Glutamate (R01582, EC 2.6.1.21). Catalysed by D-alanine transaminase: dat.
  L-Phenylalanine <=> Phenylpyruvate. L-Phenylalanine + H2O + NAD+ <=> Phenylpyruvate + Ammonia + NADH + H+ (R00688, EC 1.4.1.20). Catalysed by phenylalanine dehydrogenase: pdh (GHH_c20750).
  L-Phenylalanine <=> Phenylpyruvate. L-Phenylalanine + H2O + Oxygen <=> Phenylpyruvate + Ammonia + Hydrogen peroxide (R00689, EC 1.4.3.2). Catalysed by L-amino-acid oxidase: yobN.
  2,5-Dihydroxybenzoate <=> Maleylpyruvate. 2,5-Dihydroxybenzoate + Oxygen <=> Maleylpyruvate (R02656, EC 1.13.11.4). Catalysed by gentisate 1,2-dioxygenase: GHH_c14720, GHH_c15010.
  L-Phenylalanine <=> 2-Phenylacetamide. L-Phenylalanine + Oxygen <=> 2-Phenylacetamide + CO2 (R00698, EC 1.11.1.21). Catalysed by catalase-peroxidase: katG1 (GHH_c17090), katG2 (GHH_c17400).
  L-Tyrosine <=> 3-(4-Hydroxyphenyl)pyruvate. L-Tyrosine + H2O + NAD+ <=> 3-(4-Hydroxyphenyl)pyruvate + Ammonia + NADH + H+ (R09830, EC 1.4.1.20). Catalysed by phenylalanine dehydrogenase: pdh.
  4-Hydroxyphenylacetate <=> 3,4-Dihydroxyphenylacetate. 4-Hydroxyphenylacetate + Oxygen + NADH + H+ <=> 3,4-Dihydroxyphenylacetate + NAD+ + H2O (R02698, EC 1.14.14.9). Catalysed by 4-hydroxyphenylacetate 3-monooxygenase: yoaI (GHH_c22230), hpaB (GHH_c31080).
  Mandelonitrile <=> Prunasin. Prunasin + H2O <=> Mandelonitrile + D-Glucose (R02558, EC 3.2.1.21). Catalysed by beta-glucosidase: bglX (GHH_c33750).
  Prunasin <=> Amygdalin. Prunasin + D-Glucose <=> Amygdalin + H2O (R02985, EC 3.2.1.21). Catalysed by beta-glucosidase: bglX.
  Quercetin <=> Isoquercitrin. Isoquercitrin + H2O <=> Quercetin + beta-D-Glucose (R13065, EC 3.2.1.21). Catalysed by beta-glucosidase: bglX.
  4-Coumaryl alcohol <=> p-Hydroxyphenyl lignin (R04007, EC 1.11.1.21). Catalysed by catalase-peroxidase: katG1, katG2.
  Coniferyl alcohol <=> Guaiacyl lignin (R02596, EC 1.11.1.21). Catalysed by catalase-peroxidase: katG1, katG2.
  Sinapyl alcohol <=> Syringyl lignin (R03919, EC 1.11.1.21). Catalysed by catalase-peroxidase: katG1, katG2.
  Itaconate <=> Itaconyl-CoA. ATP + Itaconate + CoA <=> ADP + Orthophosphate + Itaconyl-CoA (R02404, EC 6.2.1.5). Catalysed by succinyl-CoA synthetase alpha subunit: sucD; succinyl-CoA synthetase beta subunit: sucC.
  Glycerone phosphate <=> Methylglyoxal. Glycerone phosphate <=> Methylglyoxal + Orthophosphate (R01016, EC 4.2.3.3). Catalysed by methylglyoxal synthase: mgsA (GHH_c22730).
  D-Ribulose 5-phosphate <=> D-Ribulose. ATP + D-Ribulose <=> ADP + D-Ribulose 5-phosphate (R01526, EC 2.7.1.16). Catalysed by L-ribulokinase: araB (GHH_c19600).
  GTP <=> Guanosine 3'-diphosphate 5'-triphosphate. ATP + GTP <=> AMP + Guanosine 3'-diphosphate 5'-triphosphate (R00429, EC 2.7.6.5). Catalysed by GTP diphosphokinase / guanosine-3',5'-bis(diphosphate) 3'-diphosphatase: relA (GHH_c26530); GTP pyrophosphokinase: yjbM (GHH_c07730).
  Guanosine 3',5'-bis(diphosphate) <=> GDP. Guanosine 3',5'-bis(diphosphate) + H2O <=> GDP + Diphosphate (R00336, EC 3.1.7.2). Catalysed by GTP diphosphokinase / guanosine-3',5'-bis(diphosphate) 3'-diphosphatase: relA.
  GDP <=> GTP. GTP + Pyruvate <=> GDP + Phosphoenolpyruvate (R00430, EC 2.7.1.40). Catalysed by pyruvate kinase: pyk, GHH_c30930.
  Guanine <=> GMP. GMP + Diphosphate <=> Guanine + 5-Phospho-alpha-D-ribose 1-diphosphate (R01229, EC 2.4.2.8). Catalysed by hypoxanthine phosphoribosyltransferase: hprT (GHH_c00720).
  Xanthine <=> Xanthosine 5'-phosphate. Xanthosine 5'-phosphate + Diphosphate <=> Xanthine + 5-Phospho-alpha-D-ribose 1-diphosphate (R02142, EC 2.4.2.8). Catalysed by hypoxanthine phosphoribosyltransferase: hprT.
  Xanthosine 5'-phosphate <=> Xanthosine. Xanthosine 5'-phosphate + H2O <=> Xanthosine + Orthophosphate (R02719, EC 3.1.3.5). Catalysed by 5'-nucleotidase: yhcR.
  Xanthosine <=> Xanthine. Xanthosine + Orthophosphate <=> Xanthine + alpha-D-Ribose 1-phosphate (R02297, EC 2.4.2.1). Catalysed by purine-nucleoside phosphorylase: pupG; purine-nucleoside phosphorylase: deoD.
  dGTP <=> dGMP. dGTP + H2O <=> dGMP + Diphosphate (R01855, EC 3.6.1.-). Catalysed by XTP/dITP diphosphohydrolase: ysnA (GHH_c27420).
  Deoxyguanosine <=> dGMP. dGMP + H2O <=> Deoxyguanosine + Orthophosphate (R01968, EC 3.1.3.5). Catalysed by 5'-nucleotidase: yhcR.
  Deoxyguanosine <=> Guanine. Deoxyguanosine + Orthophosphate <=> Guanine + 2-Deoxy-D-ribose 1-phosphate (R01969, EC 2.4.2.1). Catalysed by purine-nucleoside phosphorylase: pupG; purine-nucleoside phosphorylase: deoD.
  Dihydrofolate <=> Folate. Dihydrofolate + NAD+ <=> Folate + NADH + H+ (R02235, EC 1.5.1.3). Catalysed by dihydrofolate reductase: dfrA.
  Folate <=> Tetrahydrofolate. Tetrahydrofolate + 2 NAD+ <=> Folate + 2 NADH + 2 H+ (R00937, EC 1.5.1.3). Catalysed by dihydrofolate reductase: dfrA.
  Tetrahydrofolate <=> 10-Formyltetrahydrofolate. 10-Formyltetrahydrofolate + H2O <=> Formate + Tetrahydrofolate (R00944, EC 3.5.1.10). Catalysed by formyltetrahydrofolate deformylase: purU (GHH_c17720).
  Folinic acid <=> 5,10-Methenyltetrahydrofolate. ATP + Folinic acid + H+ <=> ADP + Orthophosphate + 5,10-Methenyltetrahydrofolate (R02301, EC 6.3.3.2). Catalysed by 5-formyltetrahydrofolate cyclo-ligase: yqgN (GHH_c25270).
  Tetrahydrofolate <=> 10-Formyltetrahydrofolate. L-Methionyl-tRNA + 10-Formyltetrahydrofolate <=> Tetrahydrofolate + N-Formylmethionyl-tRNA (R03940, EC 2.1.2.9). Catalysed by methionyl-tRNA formyltransferase: fmt (GHH_c10980).
  Tetrahydrofolate <=> 5,10-Methenyltetrahydrofolate. 5'-Phosphoribosylglycinamide + 5,10-Methenyltetrahydrofolate + H2O <=> 5'-Phosphoribosyl-N-formylglycinamide + Tetrahydrofolate (R04326, EC 2.1.2.2). Catalysed by phosphoribosylglycinamide formyltransferase 1: purN.
  Folate <=> Tetrahydrofolate. Tetrahydrofolate + 2 NADP+ <=> Folate + 2 NADPH + 2 H+ (R00940, EC 1.5.1.3). Catalysed by dihydrofolate reductase: dfrA.
  Dihydrofolate <=> Folate. Dihydrofolate + NADP+ <=> Folate + NADPH + H+ (R02236, EC 1.5.1.3). Catalysed by dihydrofolate reductase: dfrA.
  L-Methionine <=> 4-Methylthio-2-oxobutanoic acid. L-Methionine + H2O + Oxygen <=> 4-Methylthio-2-oxobutanoic acid + Ammonia + Hydrogen peroxide (R00648, EC 1.4.3.2). Catalysed by L-amino-acid oxidase: yobN.
  L-Methionine <=> Methanethiol. O-Acetyl-L-homoserine + Methanethiol <=> L-Methionine + Acetate (R00651, EC 2.5.1.49). Catalysed by O-acetylhomoserine (thiol)-lyase: GHH_c03250.
  Thiosulfate <=> Sulfite. Thiosulfate + Cyanide ion <=> Sulfite + Thiocyanate (R01931, EC 2.8.1.1). Catalysed by thiosulfate/3-mercaptopyruvate sulfurtransferase: GHH_c15720.
  P1,P4-Bis(5'-adenosyl)tetraphosphate <=> ADP. P1,P4-Bis(5'-adenosyl)tetraphosphate + H2O <=> 2 ADP (R00125, EC 3.6.1.41). Catalysed by bis(5'-nucleosyl)-tetraphosphatase (symmetrical): yqeK (GHH_c25960).
  Adenosine <=> Adenine. Adenosine + Orthophosphate <=> Adenine + alpha-D-Ribose 1-phosphate (R01561, EC 2.4.2.1). Catalysed by purine-nucleoside phosphorylase: pupG; purine-nucleoside phosphorylase: deoD; purine-nucleoside/S-methyl-5'-thioadenosine phosphorylase / adenosine deaminase: ylmD.
  AMP <=> Adenine. AMP + Diphosphate <=> Adenine + 5-Phospho-alpha-D-ribose 1-diphosphate (R00190, EC 2.4.2.7). Catalysed by adenine phosphoribosyltransferase: apt (GHH_c26540).
  dATP <=> dADP. dATP + Pyruvate <=> dADP + Phosphoenolpyruvate (R01138, EC 2.7.1.40). Catalysed by pyruvate kinase: pyk, GHH_c30930.
  dADP <=> dAMP. ATP + dAMP <=> ADP + dADP (R01547, EC 2.7.4.3). Catalysed by adenylate kinase: adk.
  dAMP <=> Deoxyadenosine. dAMP + H2O <=> Deoxyadenosine + Orthophosphate (R02088, EC 3.1.3.5). Catalysed by 5'-nucleotidase: yhcR.
  Deoxyadenosine <=> Adenine. Deoxyadenosine + Orthophosphate <=> Adenine + 2-Deoxy-D-ribose 1-phosphate (R02557, EC 2.4.2.1). Catalysed by purine-nucleoside phosphorylase: pupG; purine-nucleoside phosphorylase: deoD.
  Methanesulfonic acid <=> Sulfite. Methanesulfonic acid + Reduced FMN + Oxygen <=> FMN + Sulfite + H2O + Formaldehyde (R10206, EC 1.14.14.34, 1.14.14.5). Catalysed by FMN reductase: ssuE1 (GHH_c27620), ssuE2 (GHH_c32840); alkanesulfonate monooxygenase: ssuD1 (GHH_c27610), ssuD2 (GHH_c32870).
  L-Methionine <=> L-Methionine S-oxide. L-Methionine + Thioredoxin disulfide + H2O <=> L-Methionine S-oxide + Thioredoxin (R02025, EC 1.8.4.14). Catalysed by L-methionine (R)-S-oxide reductase: ytsP (GHH_c28760).
  Cob(I)yrinate a,c diamide <=> Adenosyl cobyrinate a,c diamide. Cob(I)yrinate a,c diamide + ATP <=> Adenosyl cobyrinate a,c diamide + Triphosphate (R05220, EC 2.5.1.17). Catalysed by cob(I)alamin adenosyltransferase: yvqK; cob(I)alamin adenosyltransferase: cobO.
  1-(5'-Phosphoribosyl)-5-amino-4-imidazolecarboxamide <=> 5-Amino-4-imidazolecarboxyamide. 1-(5'-Phosphoribosyl)-5-amino-4-imidazolecarboxamide + Diphosphate <=> 5-Amino-4-imidazolecarboxyamide + 5-Phospho-alpha-D-ribose 1-diphosphate (R04378, EC 2.4.2.7). Catalysed by adenine phosphoribosyltransferase: apt.
  Hypoxanthine <=> Adenine. Adenine + H2O <=> Hypoxanthine + Ammonia (R01244, EC 3.5.4.2). Catalysed by adenine deaminase: yerA (GHH_c03100), adeC (GHH_c21420).
  Hypoxanthine <=> Deoxyinosine. Deoxyinosine + Orthophosphate <=> Hypoxanthine + 2-Deoxy-D-ribose 1-phosphate (R02748, EC 2.4.2.1). Catalysed by purine-nucleoside phosphorylase: pupG; purine-nucleoside phosphorylase: deoD.
  IMP <=> Hypoxanthine. IMP + Diphosphate <=> Hypoxanthine + 5-Phospho-alpha-D-ribose 1-diphosphate (R01132, EC 2.4.2.8). Catalysed by hypoxanthine phosphoribosyltransferase: hprT.
  Dimethylallyl diphosphate <=> tRNA containing 6-isopentenyladenosine. Dimethylallyl diphosphate + tRNA adenine <=> Diphosphate + tRNA containing 6-isopentenyladenosine (R01122, EC 2.5.1.75). Catalysed by tRNA dimethylallyltransferase: miaA (GHH_c12360).
  3-Methyl-2-oxobutanoic acid <=> L-Valine. L-Valine + H2O + NAD+ <=> 3-Methyl-2-oxobutanoic acid + Ammonia + NADH + H+ (R01434, EC 1.4.1.9). Catalysed by leucine dehydrogenase: bcd (GHH_c24540).
  3-Methyl-2-oxobutanoic acid <=> [Dihydrolipoyllysine-residue (2-methylpropanoyl)transferase] S-(2-methylpropanoyl)dihydrolipoyllysine. 3-Methyl-2-oxobutanoic acid + Enzyme N6-(lipoyl)lysine <=> [Dihydrolipoyllysine-residue (2-methylpropanoyl)transferase] S-(2-methylpropanoyl)dihydrolipoyllysine + CO2 (R01701, EC 1.2.4.4). Catalysed by 2-oxoisovalerate dehydrogenase E1 component subunit alpha: pdhA2, bkdAA; 2-oxoisovalerate dehydrogenase E1 component subunit beta: pdhB2, bkdAB.
  2-Oxobutanoate <=> 2-(alpha-Hydroxypropyl)thiamine diphosphate. 2-Oxobutanoate + Thiamin diphosphate <=> 2-(alpha-Hydroxypropyl)thiamine diphosphate + CO2 (R10996, EC 1.2.4.4). Catalysed by 2-oxoisovalerate dehydrogenase E1 component subunit alpha: pdhA2, bkdAA; 2-oxoisovalerate dehydrogenase E1 component subunit beta: pdhB2, bkdAB.
  2-(alpha-Hydroxypropyl)thiamine diphosphate <=> Enzyme N6-(S-propyldihydrolipoyl)lysine. 2-(alpha-Hydroxypropyl)thiamine diphosphate + Enzyme N6-(lipoyl)lysine <=> Enzyme N6-(S-propyldihydrolipoyl)lysine + Thiamin diphosphate (R10997, EC 1.2.4.4). Catalysed by 2-oxoisovalerate dehydrogenase E1 component subunit alpha: pdhA2, bkdAA; 2-oxoisovalerate dehydrogenase E1 component subunit beta: pdhB2, bkdAB.
  (S)-3-Methyl-2-oxopentanoic acid <=> L-Isoleucine. L-Isoleucine + NAD+ + H2O <=> (S)-3-Methyl-2-oxopentanoic acid + Ammonia + NADH + H+ (R02196, EC 1.4.1.9). Catalysed by leucine dehydrogenase: bcd.
  (S)-3-Methyl-2-oxopentanoic acid <=> [Dihydrolipoyllysine-residue (2-methylpropanoyl)transferase] S-(2-methylbutanoyl)dihydrolipoyllysine. (S)-3-Methyl-2-oxopentanoic acid + Enzyme N6-(lipoyl)lysine <=> [Dihydrolipoyllysine-residue (2-methylpropanoyl)transferase] S-(2-methylbutanoyl)dihydrolipoyllysine + CO2 (R04225, EC 1.2.4.4). Catalysed by 2-oxoisovalerate dehydrogenase E1 component subunit alpha: pdhA2, bkdAA; 2-oxoisovalerate dehydrogenase E1 component subunit beta: pdhB2, bkdAB.

The pathway described above: Metabolic pathways - Geobacillus sp. GHH01
KEGG pathway ggh01100
